One subsystem of B_fragilis_NCTC9343 (cumbof/muODE), a genome-scale metabolic model of an organism or community that the file does not name: 28 reactions and 3 genes.

reaction | equation | compartment | EC | gene rule | PMID
Adenosine 5'-monophosphate phosphohydrolase | H2O + AMP => Phosphate + Adenosine | cytosol | 3.1.3.5 | NC_003228_3_664 | -
Adenosine aminohydrolase | H+ + H2O + Adenosine => NH3 + Inosine | cytosol | 3.5.4.4 | NC_003228_3_984 | -
inosine:phosphate alpha-D-ribosyltransferase | Phosphate + Inosine <=> Ribose 1-phosphate + HYXN | cytosol | 2.4.2.1 | NC_003228_3_3210 or NC_003228_3_984 | -
Deoxyinosine:orthophosphate ribosyltransferase | Phosphate + Deoxyinosine <=> HYXN + deoxyribose-1-phosphate | cytosol | 2.4.2.1 | NC_003228_3_3210 or NC_003228_3_984 | -
Deoxyguanosine:orthophosphate ribosyltransferase | Phosphate + Deoxyguanosine <=> Guanine + deoxyribose-1-phosphate | cytosol | 2.4.2.1 | NC_003228_3_3210 or NC_003228_3_984 | -
guanosine:phosphate alpha-D-ribosyltransferase | Phosphate + Guanosine <=> Ribose 1-phosphate + Guanine | cytosol | 2.4.2.1 | NC_003228_3_3210 or NC_003228_3_984 | -
Adenosine:phosphate alpha-D-ribosyltransferase | Phosphate + Adenosine <=> Adenine + Ribose 1-phosphate | cytosol | 2.4.2.1 | NC_003228_3_3210 or NC_003228_3_984 | -
Deoxyadenosine:orthophosphate ribosyltransferase | Phosphate + Deoxyadenosine <=> Adenine + deoxyribose-1-phosphate | cytosol | 2.4.2.1 | NC_003228_3_3210 or NC_003228_3_984 | -
deoxyuridine:orthophosphate 2-deoxy-D-ribosyltransferase | Phosphate + Deoxyuridine <=> Uracil + deoxyribose-1-phosphate | cytosol | 2.4.2.1 | NC_003228_3_3210 or NC_003228_3_984 | -
purine-nucleoside:phosphate ribosyltransferase | Phosphate + Nebularine <=> Ribose 1-phosphate + Purine | cytosol | 2.4.2.1 | NC_003228_3_3210 or NC_003228_3_984 | -
Cytidine-5'-monophosphate phosphohydrolase | H2O + CMP => Phosphate + Cytidine | cytosol | 3.1.3.5 | NC_003228_3_664 | -
Uridine 5'-monophosphate phosphohydrolase | H2O + UMP => Phosphate + Uridine | cytosol | 3.1.3.5 | NC_003228_3_664 | -
Inosine 5'-monophosphate phosphohydrolase | H2O + IMP => Phosphate + Inosine | cytosol | 3.1.3.5 | NC_003228_3_664 | -
Guanosine 5'-monophosphate phosphohydrolase | H2O + GMP => Phosphate + Guanosine | cytosol | 3.1.3.5 | NC_003228_3_664 | -
Thymidylate 5'-phosphohydrolase | H2O + dTMP => Phosphate + Thymidine | cytosol | 3.1.3.5 | NC_003228_3_664 | -
2'-Deoxycytidine 5'-monophosphate phosphohydrolase | H2O + dCMP => Phosphate + Deoxycytidine | cytosol | 3.1.3.5 | NC_003228_3_664 | -
2'-Deoxyguanosine 5'-monophosphate phosphohydrolase | H2O + dGMP => Phosphate + Deoxyguanosine | cytosol | 3.1.3.5 | NC_003228_3_664 | -
2'-Deoxyadenosine 5'-monophosphate phosphohydrolase | H2O + dAMP => Phosphate + Deoxyadenosine | cytosol | 3.1.3.5 | NC_003228_3_664 | -
Deoxyadenosine aminohydrolase | H+ + H2O + Deoxyadenosine => NH3 + Deoxyinosine | cytosol | 3.5.4.4 | NC_003228_3_984 | -
2'-Deoxyuridine 5'-monophosphate phosphohydrolase | H2O + dUMP => Phosphate + Deoxyuridine | cytosol | 3.1.3.5 | NC_003228_3_664 | -
Nicotinamide ribonucleotide phosphohydrolase | H2O + Nicotinamide ribonucleotide => Phosphate + N-Ribosylnicotinamide | cytosol | 3.1.3.5 | NC_003228_3_664 | -
N-Ribosylnicotinamide:orthophosphate ribosyltransferase | Phosphate + N-Ribosylnicotinamide => H+ + Ribose 1-phosphate + Nicotinamide | cytosol | 2.4.2.1 | NC_003228_3_3210 or NC_003228_3_984 | -
Xanthosine 5'-phosphate phosphohydrolase | H2O + XMP => Phosphate + Xanthosine | cytosol | 3.1.3.5 | NC_003228_3_664 | -
Xanthosine:orthophosphate ribosyltransferase | Phosphate + Xanthosine => Ribose 1-phosphate + XAN | cytosol | 2.4.2.1 | NC_003228_3_3210 or NC_003228_3_984 | -
Nicotinate D-ribonucleotide phosphohydrolase | H2O + Nicotinate ribonucleotide => Phosphate + Nicotinate D-ribonucleoside | cytosol | 3.1.3.5 | NC_003228_3_664 | -
Nicotinate D-ribonucleoside:orthophosphate ribosyltransferase | Phosphate + Nicotinate D-ribonucleoside => H+ + Ribose 1-phosphate + Niacin | cytosol | 2.4.2.1 | NC_003228_3_3210 or NC_003228_3_984 | -
5'-ribonucleotide phosphohydrolase | H2O + 5'-Ribonucleotide => H+ + Phosphate + Ribonucleoside | cytosol | 3.1.3.5 | NC_003228_3_664 | -
5'-nucleotidase (dIMP) | H2O + dIMP => Phosphate + Deoxyinosine | cytosol | 3.1.3.5 | NC_003228_3_664 | -

Subsystem: adenosine nucleotides degradation II